L_acidophilus_NCFM (cumbof/muODE): phosphatidylcholine biosynthesis I
Organism: an organism or community that the file does not name
4 reactions and 1 gene.

reaction | equation | compartment | EC | gene rule | PMID
CDP-choline:1,2-diacyl-sn-glycerol cholinephosphotransferase | CDPcholine + 1,2-Diacyl-sn-glycerol => H+ + CMP + Lecithin | cytosol | 2.7.8.2 | NC_006814_3_637 | -
CDP-choline:1-alkyl-2-acetylglycerol cholinephosphotransferase | CDPcholine + 1-Alkyl-2-acetyl-sn-glycerol <=> H+ + CMP + 2-Acetyl-1-alkyl-sn-glycero-3-phosphocholine | cytosol | 2.7.8.2 | NC_006814_3_637 | -
CMP-N-trimethyl-2-aminoethylphosphonate:1,2-diacylglycerol cholinephosphotransferase | 1,2-Diacyl-sn-glycerol + CMP-2-trimethylaminoethylphosphonate <=> H+ + CMP + Diacylglyceryl-2-trimethylaminoethylphosphonate | cytosol | 2.7.8.2 | NC_006814_3_637 | -
rxn07266 | CDPcholine + 1-Alkyl-2-acylglycerol <=> H+ + CMP + 1-Radyl-2-acyl-sn-glycero-3-phosphocholine | cytosol | 2.7.8.2 | NC_006814_3_637 | -